Acetyl-CoA fermentation to Butyrate in Clostridium acetobutylicum ATCC 824
Subsystem of Clostridium_acetobutylicum_ATCC_824_SEED_model (yw595/SEED), a genome-scale metabolic model of Clostridium acetobutylicum ATCC 824. It holds 6 reactions and 8 genes.

1. (S)-3-Hydroxybutanoyl-CoA:NAD+ oxidoreductase (rxn01451), EC 1.1.1.35
   NAD + (S)-3-Hydroxybutyryl-CoA ⇌ NADH + H+ + Acetoacetyl-CoA  (cytosol)
   Genes: peg.2843

2. Butanoyl-CoA:acetoacetate CoA-transferase (rxn00994), EC 2.8.3.9
   Butyryl-CoA + Acetoacetate ⇌ Butyrate + Acetoacetyl-CoA  (cytosol)
   Genes: peg.161 and peg.162

3. ATP:butyrate 1-phosphotransferase (rxn01236), EC 2.7.2.7
   ATP + H+ + Butyrate ⇌ ADP + Butanoylphosphate  (cytosol)
   Genes: (peg.1815) or (peg.3204)

4. Butanoyl-CoA:orthophosphate butanoyltransferase (rxn00871), EC 2.3.1.19
   Phosphate + H+ + Butyryl-CoA ⇌ CoA + Butanoylphosphate  (cytosol)
   Genes: peg.3205

5. (3R)-3-Hydroxybutanoyl-CoA hydro-lyase (rxn02168), EC 4.2.1.55
   (R)-3-Hydroxybutanoyl-CoA ⇌ H2O + Crotonyl-CoA  (cytosol)
   Genes: peg.2847

6. Butanoyl-CoA:(acceptor) 2,3-oxidoreductase (rxn00868), EC 1.3.1.44
   NADH + H+ + Crotonyl-CoA → NAD + Butyryl-CoA  (cytosol)
   Genes: peg.2846